indole degradation to anthranil and anthranilate in an organism or community that the file does not name
Subsystem of Prokaryote_Universal (emmamglass/reconstructor), a genome-scale metabolic model of an organism or community that the file does not name. It holds 3 reactions.
The model file names no subsystems; reactions are grouped by the subsystem or pathway that their identifiers have in BiGG, VMH, KEGG or MetaCyc, so a group may be only a fragment of its pathway.

- H2O + 2-Formylaminobenzaldehyde <-> Formate + H+ + O-aminobenzaldehyde in the cytosol. rxn46801_c, no gene assigned.
- NADPH + O2 + H+ + O-aminobenzaldehyde -> 2 H2O + NADP + 2,1-benzoxazole in the cytosol. rxn40981_c, no gene assigned.
- NADPH + O2 + O-aminobenzaldehyde -> H2O + NADP + Anthranilate in the cytosol. rxn41550_c, no gene assigned.